Pelethosoma_sp944332155_corn_gapFilled_adapted (ParkinsonLab/Chicken_microbiome): octane oxidation
Organism: an organism or community that the file does not name
23 reactions and 1 gene.

1. 2,5-dioxopentanoate:NADP+ 5-oxidoreductase (rxn00196_c0), EC 1.2.1.26
   H2O + NADP + 2,5-Dioxopentanoate <-> 2 H+ + NADPH + 2-Oxoglutarate  (cytosol)
   Genes: k141_42_3164_1737

2. Acetaldehyde:NAD+ oxidoreductase (rxn00506_c0), EC 1.2.1.5
   H2O + NAD + Acetaldehyde -> 2 H+ + NADH + Acetate  (cytosol)
   Genes: k141_42_3164_1737

3. 3-aminopropanal:NAD+ oxidoreductase (rxn00653_c0), EC 1.2.1.19, 1.5.1.35
   2 H+ + NADH + beta-Alanine <-> H2O + NAD + 3-Aminopropanal  (cytosol)
   Genes: k141_42_3164_1737

4. D-Glyceraldehyde:NAD+ oxidoreductase (rxn01286_c0), EC 1.2.1.3, 1.1.1.70
   H2O + NAD + D-Glyceraldehyde -> 2 H+ + NADH + Glycerate  (cytosol)
   Genes: k141_42_3164_1737

5. 4-Aminobutyraldehyde:NAD+ oxidoreductase (rxn01459_c0), EC 1.2.1.3, 1.1.1.70
   H2O + NADP + 4-Aminobutanal -> 2 H+ + NADPH + GABA  (cytosol)
   Genes: k141_42_3164_1737

6. 4-aminobutanal:NAD+ 1-oxidoreductase (rxn01851_c0), EC 1.2.1.19, 1.5.1.35
   H2O + NAD + 4-Aminobutanal -> 2 H+ + NADH + GABA  (cytosol)
   Genes: k141_42_3164_1737

7. Indole-3-acetaldehyde:NAD+ oxidoreductase (rxn01937_c0), EC 1.2.1.3, 1.1.1.70
   H2O + NAD + Indoleacetaldehyde <-> 2 H+ + NADH + Indoleacetate  (cytosol)
   Genes: k141_42_3164_1737

8. 2-Propyn-1-al:NAD+ oxidoreductase (rxn02106_c0), EC 1.2.1.3, 1.1.1.70
   H2O + NAD + 2-Propyn-1-al <-> 2 H+ + NADH + Propynoate  (cytosol)
   Genes: k141_42_3164_1737

9. D-Glucuronolactone:NAD+ oxidoreductase (rxn02122_c0), EC 1.2.1.3, 1.1.1.70
   2 H2O + NAD + Glucurone -> 3 H+ + NADH + D-Glucarate  (cytosol)
   Genes: k141_42_3164_1737

10. 4-Trimethylammoniobutanal:NAD+ 1-oxidoreductase (rxn02350_c0), EC 1.2.1.3, 1.1.1.70
   H2O + NAD + 4-Trimethylammoniobutanal <-> 2 H+ + NADH + gamma-butyrobetaine  (cytosol)
   Genes: k141_42_3164_1737

11. 3,4-Dihydroxyphenylacetaldehyde:NAD+ oxidoreductase (rxn02364_c0), EC 1.2.1.29
   H2O + NAD + Protocatechuatealdehyde <-> 2 H+ + NADH + Homoprotocatechuate  (cytosol)
   Genes: k141_42_3164_1737

12. (S)-Methylmalonate semialdehyde:NAD+ oxidoreductase (rxn02729_c0), EC 1.2.1.3, 1.1.1.70
   H2O + NAD + 3-Oxo-2-methylpropanoate <-> 2 H+ + NADH + Methylmalonate  (cytosol)
   Genes: k141_42_3164_1737

13. Imidazole acetaldehyde:NAD+ oxidoreductase (rxn02853_c0), EC 1.2.1.3, 1.1.1.70
   H2O + NAD + Imidazole acetaldehyde <-> 2 H+ + NADH + 4-Imidazoleacetate  (cytosol)
   Genes: k141_42_3164_1737

14. 3alpha,7alpha-Dihydroxy-5beta-cholestan-26-al:NAD+ oxidoreductase (rxn03106_c0), EC 1.2.1.3, 1.1.1.70
   H2O + NAD + 3alpha,7alpha-Dihydroxy-5beta-cholestan-26-al <-> 2 H+ + NADH + 3alpha,7alpha-Dihydroxy-5beta-cholestanate  (cytosol)
   Genes: k141_42_3164_1737

15. 3,4-Dihydroxymandelaldehyde:NAD+ oxidoreductase (rxn03335_c0), EC 1.2.1.5
   H2O + NAD + 3,4-Dihydroxymandelaldehyde <-> 2 H+ + NADH + Dihydroxymandelic acid  (cytosol)
   Genes: k141_42_3164_1737

16. 3-Methoxy-4-hydroxyphenylglycolaldehyde:NAD+ oxidoreductase (rxn03343_c0), EC 1.2.1.5
   H2O + NAD + 3-Methoxy-4-hydroxyphenylglycolaldehyde <-> 2 H+ + NADH + Vanillylmandelic acid  (cytosol)
   Genes: k141_42_3164_1737

17. 5-Hydroxyindoleacetaldehyde:NAD+ oxidoreductase (rxn03354_c0), EC 1.2.1.3, 1.1.1.70
   H2O + NAD + 5-Hydroxyindoleacetaldehyde <-> 2 H+ + NADH + 5-Hydroxyindoleacetate  (cytosol)
   Genes: k141_42_3164_1737

18. N4-Acetylaminobutanal:NAD+ oxidoreductase (rxn03423_c0), EC 1.2.1.3, 1.1.1.70
   H2O + NAD + N4-Acetylaminobutanal <-> 2 H+ + NADH + 4-Acetamidobutanoate  (cytosol)
   Genes: k141_42_3164_1737

19. Chloroacetaldehyde:NAD+ oxidoreductase (rxn03598_c0), EC 1.2.1.3, 1.1.1.70
   H2O + NAD + 2-Chloroethanal <-> 2 H+ + NADH + Chloroacetic acid  (cytosol)
   Genes: k141_42_3164_1737

20. Aldehyde:NAD+ oxidoreductase (rxn04234_c0), EC 1.2.1.3, 1.1.1.70
   H2O + NAD + Perillaldehyde <-> 2 H+ + NADH + Perillic acid  (cytosol)
   Genes: k141_42_3164_1737

21. 1-octanal dehydrogenase (NAD+) (rxn09975_c0), EC 1.2.1.3, 1.1.1.70
   H2O + NAD + octanal <-> 2 H+ + NADH + octanoate  (cytosol)
   Genes: k141_42_3164_1737

22. fatty aldehyde dehydrogenase (rxn19124_c0), EC 1.2.1.3, 1.1.1.70
   H2O + NAD + 1-Octanal <-> 2 H+ + NADH + octanoate  (cytosol)
   Genes: k141_42_3164_1737

23. 3-Butyn-1-al:NAD+ oxidoreductase (rxn33160_c0), EC 1.2.1.3, 1.1.1.70
   H2O + NAD + 3-Butyn-1-al <-> 2 H+ + NADH + 3-Butynoate  (cytosol)
   Genes: k141_42_3164_1737